ecModel_batch (SysBioChalmers/EnzymeConstrained_humanModels): Pyrimidine metabolism (part 1 of 2)
Organism: Homo sapiens
408 reactions and 77 genes.

1. HMR_8637
   cytosine + H2O => NH3 + uracil  (cytosol)

2. HMR_4343, EC 2.4.2.9
   PRPP + uracil => PPi + UMP  (cytosol)
   Genes: UPRT

3. (arm) (arm_HMR_3970)
   H2O + UMP => pmet_HMR_3970  (cytosol)
   Genes: NT5C2 or NT5C1A or NT5C3A or NT5C or NT5E or NT5C3B or NT5C1B or NT5M or NT5C1B-RDH14

4. (No1) (HMR_3970No1)
   9.6117e-07 prot_P49902 [extracellular] + pmet_HMR_3970 [cytosol] => Pi [cytosol] + uridine [cytosol]
   Genes: NT5C2

5. (arm) (arm_HMR_3969)
   ITP + uridine => pmet_HMR_3969  (cytosol)
   Genes: UCK1 or UCK2

6. (No1) (HMR_3969No1)
   8.6806e-05 prot_Q9HA47 [extracellular] + pmet_HMR_3969 [cytosol] => H+ [cytosol] + IDP [cytosol] + UMP [cytosol]
   Genes: UCK1

7. (reversible) (No1) (HMR_4008_REVNo1)
   ATP [cytosol] + UMP [cytosol] + 1.4775e-06 prot_P30085 [extracellular] => ADP [cytosol] + UDP [cytosol]
   Genes: CMPK1

8. (No2) (HMR_3969No2)
   8.6806e-05 prot_Q9BZX2 [extracellular] + pmet_HMR_3969 [cytosol] => H+ [cytosol] + IDP [cytosol] + UMP [cytosol]
   Genes: UCK2

9. (arm) (arm_HMR_4579)
   Pi + uridine => pmet_HMR_4579  (cytosol)
   Genes: UPP2 or UPP1

10. (No1) (HMR_4579No1)
   pmet_HMR_4579 [cytosol] + 7.7375e-06 prot_O95045 [extracellular] => ribose-1-phosphate [cytosol] + uracil [cytosol]
   Genes: UPP2

11. (reversible) (arm) (arm_HMR_4579_REV)
   ribose-1-phosphate + uracil => pmet_HMR_4579_REV  (cytosol)
   Genes: UPP2 or UPP1

12. (reversible) (No1) (HMR_4579_REVNo1)
   6.5591e-05 prot_O95045 [extracellular] + pmet_HMR_4579_REV [cytosol] => Pi [cytosol] + uridine [cytosol]
   Genes: UPP2

13. (arm) (arm_HMR_5299)
   ATP + uridine => pmet_HMR_5299  (cytosol)
   Genes: UCK1 or UCK2 or UCKL1

14. (No1) (HMR_5299No1)
   8.6806e-05 prot_Q9HA47 [extracellular] + pmet_HMR_5299 [cytosol] => ADP [cytosol] + H+ [cytosol] + UMP [cytosol]
   Genes: UCK1

15. (No2) (HMR_5299No2)
   8.6806e-05 prot_Q9BZX2 [extracellular] + pmet_HMR_5299 [cytosol] => ADP [cytosol] + H+ [cytosol] + UMP [cytosol]
   Genes: UCK2

16. (No3) (HMR_5299No3)
   8.6806e-05 prot_Q9NWZ5 [extracellular] + pmet_HMR_5299 [cytosol] => ADP [cytosol] + H+ [cytosol] + UMP [cytosol]
   Genes: UCKL1

17. (arm) (arm_HMR_5352)
   dUTP + uridine => pmet_HMR_5352  (cytosol)
   Genes: UCK1 or UCK2 or UCKL1

18. (No1) (HMR_5352No1)
   8.6806e-05 prot_Q9HA47 [extracellular] + pmet_HMR_5352 [cytosol] => dUDP [cytosol] + H+ [cytosol] + UMP [cytosol]
   Genes: UCK1

19. (reversible) (arm) (arm_HMR_4673_REV)
   ATP + dUDP => pmet_HMR_4673_REV  (cytosol)
   Genes: NME1-NME2 or NME3 or NME4 or NME5 or NME7 or NME6 or NME1 or NME2

20. (reversible) (No1) (HMR_4673_REVNo1)
   1.0522e-06 prot_Q13232 [extracellular] + pmet_HMR_4673_REV [cytosol] => ADP [cytosol] + dUTP [cytosol]
   Genes: NME3

21. DUTP Diphosphatase (DUTPDP), EC 3.6.1.-, 3.6.1.23, 3.6.1.9
   dUTP + H2O => dUMP + H+ + PPi  (cytosol)

22. (arm) (arm_HMR_4642)
   dUMP + H2O => pmet_HMR_4642  (cytosol)
   Genes: NT5C or NT5M

23. (No1) (HMR_4642No1)
   2.8607e-07 prot_Q8TCD5 [extracellular] + pmet_HMR_4642 [cytosol] => deoxyuridine [cytosol] + Pi [cytosol]
   Genes: NT5C

24. (No1) (HMR_6623No1)
   deoxyuridine [cytosol] + dGTP [cytosol] + 5.2411e-05 prot_P04183 [extracellular] => dGDP [cytosol] + dUMP [cytosol] + H+ [cytosol]
   Genes: TK1

25. (No1) (HMR_4644No1)
   5,10-methylene-THF [cytosol] + dUMP [cytosol] + 5.787e-06 prot_P04818 [extracellular] => dihydrofolate [cytosol] + dTMP [cytosol]
   Genes: TYMS

26. (reversible) (No1) (HMR_4644_REVNo1)
   dihydrofolate [cytosol] + dTMP [cytosol] + 5.787e-06 prot_P04818 [extracellular] => 5,10-methylene-THF [cytosol] + dUMP [cytosol]
   Genes: TYMS

27. (arm) (arm_HMR_4056)
   dTMP + H2O => pmet_HMR_4056  (cytosol)
   Genes: ACP3 or NT5C2 or NT5C1A or NT5C3A or NT5C or NT5E or NT5C3B or RBAK or NT5C1B or NT5M or NT5C1B-RDH14

28. (No1) (HMR_4056No1)
   9.6117e-07 prot_P15309 [extracellular] + pmet_HMR_4056 [cytosol] => Pi [cytosol] + thymidine [cytosol]
   Genes: ACP3

29. (reversible) (arm) (arm_HMR_4485_REV)
   Pi + thymidine => pmet_HMR_4485_REV  (cytosol)
   Genes: TYMP or PNP

30. (reversible) (No1) (HMR_4485_REVNo1)
   3.3875e-05 prot_P19971 [extracellular] + pmet_HMR_4485_REV [cytosol] => 2-deoxy-D-ribose-1-phosphate [cytosol] + thymine [cytosol]
   Genes: TYMP

31. HMR_8072
   2-deoxy-D-ribose-1-phosphate + H2O => deoxyribose + Pi  (cytosol)

32. (arm) (arm_HMR_4485)
   2-deoxy-D-ribose-1-phosphate + thymine => pmet_HMR_4485  (cytosol)
   Genes: TYMP or PNP

33. (No1) (HMR_4485No1)
   3.3875e-05 prot_P19971 [extracellular] + pmet_HMR_4485 [cytosol] => Pi [cytosol] + thymidine [cytosol]
   Genes: TYMP

34. (No2) (HMR_4485No2)
   2.5253e-06 prot_P00491 [extracellular] + pmet_HMR_4485 [cytosol] => Pi [cytosol] + thymidine [cytosol]
   Genes: PNP

35. (No1) (HMR_4470No1)
   H+ [cytosol] + NADH [cytosol] + thymine [cytosol] + 0.00024958 prot_Q12882 [extracellular] => dihydrothymine [cytosol] + NAD+ [cytosol]
   Genes: DPYD

36. (No1) (HMR_4736No1)
   dihydrothymine [cytosol] + H2O [cytosol] + 6.1728e-07 prot_Q14117 [extracellular] => 3-ureidoisobutyrate [cytosol] + H+ [cytosol]
   Genes: DPYS

37. (No1) (HMR_4819No1)
   3-ureidoisobutyrate [cytosol] + H+ [cytosol] + H2O [cytosol] + 0.0013694 prot_Q9UBR1 [extracellular] => CO2 [cytosol] + D-3-amino-isobutanoate [cytosol] + NH3 [cytosol]
   Genes: UPB1

38. Beta-Ureidopropionase (D-3-Amino-Isobutanoate Forming) (No1) (BUP2No1)
   3-ureidoisobutyrate [cytosol] + 2 H+ [cytosol] + H2O [cytosol] + 0.0013694 prot_Q9UBR1 [extracellular] => CO2 [cytosol] + D-3-amino-isobutanoate [cytosol] + NH4+ [cytosol]
   Genes: UPB1

39. (No1) (HMR_4472No1)
   H+ [cytosol] + NADPH [cytosol] + thymine [cytosol] + 0.00024958 prot_Q12882 [extracellular] => dihydrothymine [cytosol] + NADP+ [cytosol]
   Genes: DPYD

40. (reversible) (No2) (HMR_4485_REVNo2)
   2.5253e-06 prot_P00491 [extracellular] + pmet_HMR_4485_REV [cytosol] => 2-deoxy-D-ribose-1-phosphate [cytosol] + thymine [cytosol]
   Genes: PNP

41. (No2) (HMR_4056No2)
   9.6117e-07 prot_P49902 [extracellular] + pmet_HMR_4056 [cytosol] => Pi [cytosol] + thymidine [cytosol]
   Genes: NT5C2

42. (No3) (HMR_4056No3)
   9.6117e-07 prot_Q9BXI3 [extracellular] + pmet_HMR_4056 [cytosol] => Pi [cytosol] + thymidine [cytosol]
   Genes: NT5C1A

43. (No4) (HMR_4056No4)
   9.6117e-07 prot_Q9H0P0 [extracellular] + pmet_HMR_4056 [cytosol] => Pi [cytosol] + thymidine [cytosol]
   Genes: NT5C3A

44. (No5) (HMR_4056No5)
   4.5687e-05 prot_Q8TCD5 [extracellular] + pmet_HMR_4056 [cytosol] => Pi [cytosol] + thymidine [cytosol]
   Genes: NT5C

45. (No6) (HMR_4056No6)
   9.6117e-07 prot_P21589 [extracellular] + pmet_HMR_4056 [cytosol] => Pi [cytosol] + thymidine [cytosol]
   Genes: NT5E

46. (No7) (HMR_4056No7)
   9.6117e-07 prot_Q969T7 [extracellular] + pmet_HMR_4056 [cytosol] => Pi [cytosol] + thymidine [cytosol]
   Genes: NT5C3B

47. (No8) (HMR_4056No8)
   9.6117e-07 prot_Q9NYW8 [extracellular] + pmet_HMR_4056 [cytosol] => Pi [cytosol] + thymidine [cytosol]
   Genes: RBAK

48. (No9) (HMR_4056No9)
   9.6117e-07 prot_Q96P26 [extracellular] + pmet_HMR_4056 [cytosol] => Pi [cytosol] + thymidine [cytosol]
   Genes: NT5C1B

49. (No10) (HMR_4056No10)
   4.5687e-05 prot_Q9NPB1 [extracellular] + pmet_HMR_4056 [cytosol] => Pi [cytosol] + thymidine [cytosol]
   Genes: NT5M

50. (reversible) (No1) (HMR_4637_REVNo1)
   ATP [cytosol] + dTMP [cytosol] + 9.2593e-05 prot_P23919 [extracellular] => ADP [cytosol] + dTDP [cytosol]
   Genes: DTYMK

51. (No1) (HMR_4637No1)
   ADP [cytosol] + dTDP [cytosol] + 5.787e-05 prot_P23919 [extracellular] => ATP [cytosol] + dTMP [cytosol]
   Genes: DTYMK

52. (arm) (arm_HMR_6627)
   dTDP + H+ + PEP => pmet_HMR_6627  (cytosol)
   Genes: PKM or PKLR or ENSG00000262785

53. (No1) (HMR_6627No1)
   2.3501e-07 prot_P14618 [extracellular] + pmet_HMR_6627 [cytosol] => dTTP [cytosol] + pyruvate [cytosol]
   Genes: PKM

54. (arm) (arm_HMR_6614)
   dADP + dTTP => pmet_HMR_6614  (cytosol)
   Genes: NME1-NME2 or NME3 or NME4 or NME5 or NME7 or NME6 or NME1 or NME2

55. (No1) (HMR_6614No1)
   1.9841e-07 prot_Q13232 [extracellular] + pmet_HMR_6614 [cytosol] => dATP [cytosol] + dTDP [cytosol]
   Genes: NME3

56. (reversible) (arm) (arm_HMR_6614_REV)
   dATP + dTDP => pmet_HMR_6614_REV  (cytosol)
   Genes: NME1-NME2 or NME3 or NME4 or NME5 or NME7 or NME6 or NME1 or NME2

57. (reversible) (No1) (HMR_6614_REVNo1)
   2.0886e-05 prot_Q13232 [extracellular] + pmet_HMR_6614_REV [cytosol] => dADP [cytosol] + dTTP [cytosol]
   Genes: NME3

58. (arm) (arm_HMR_4635)
   ADP + dTTP => pmet_HMR_4635  (cytosol)
   Genes: NME1-NME2 or NME3 or NME4 or NME5 or NME7 or NME6 or NME1 or NME2

59. (No1) (HMR_4635No1)
   1.9841e-07 prot_Q13232 [extracellular] + pmet_HMR_4635 [cytosol] => ATP [cytosol] + dTDP [cytosol]
   Genes: NME3

60. (reversible) (arm) (arm_HMR_4635_REV)
   ATP + dTDP => pmet_HMR_4635_REV  (cytosol)
   Genes: NME1-NME2 or NME3 or NME4 or NME5 or NME7 or NME6 or NME1 or NME2

61. (reversible) (No1) (HMR_4635_REVNo1)
   2.0886e-05 prot_Q13232 [extracellular] + pmet_HMR_4635_REV [cytosol] => ADP [cytosol] + dTTP [cytosol]
   Genes: NME3

62. (reversible) (arm) (arm_HMR_6627_REV)
   dTTP + pyruvate => pmet_HMR_6627_REV  (cytosol)
   Genes: PKM or PKLR or ENSG00000262785

63. (reversible) (No1) (HMR_6627_REVNo1)
   2.3501e-07 prot_P14618 [extracellular] + pmet_HMR_6627_REV [cytosol] => dTDP [cytosol] + H+ [cytosol] + PEP [cytosol]
   Genes: PKM

64. (arm) (arm_HMR_4210)
   H+ + PEP + UDP => pmet_HMR_4210  (cytosol)
   Genes: PKM or PKLR or ENSG00000262785

65. (No1) (HMR_4210No1)
   2.3501e-07 prot_P14618 [extracellular] + pmet_HMR_4210 [cytosol] => pyruvate [cytosol] + UTP [cytosol]
   Genes: PKM

66. (arm) (arm_HMR_4006)
   ADP + UTP => pmet_HMR_4006  (cytosol)
   Genes: NME1-NME2 or NME3 or NME4 or NME5 or NME7 or NME6 or NME1 or NME2

67. (No1) (HMR_4006No1)
   1.9841e-07 prot_Q13232 [extracellular] + pmet_HMR_4006 [cytosol] => ATP [cytosol] + UDP [cytosol]
   Genes: NME3

68. (No2) (HMR_4006No2)
   1.9841e-07 prot_O00746 [extracellular] + pmet_HMR_4006 [cytosol] => ATP [cytosol] + UDP [cytosol]
   Genes: NME4

69. (No3) (HMR_4006No3)
   1.9841e-07 prot_P56597 [extracellular] + pmet_HMR_4006 [cytosol] => ATP [cytosol] + UDP [cytosol]
   Genes: NME5

70. (No4) (HMR_4006No4)
   1.9841e-07 prot_Q9Y5B8 [extracellular] + pmet_HMR_4006 [cytosol] => ATP [cytosol] + UDP [cytosol]
   Genes: NME7

71. (No5) (HMR_4006No5)
   1.9841e-07 prot_O75414 [extracellular] + pmet_HMR_4006 [cytosol] => ATP [cytosol] + UDP [cytosol]
   Genes: NME6

72. (No6) (HMR_4006No6)
   1.9841e-07 prot_P15531 [extracellular] + pmet_HMR_4006 [cytosol] => ATP [cytosol] + UDP [cytosol]
   Genes: NME1

73. (No7) (HMR_4006No7)
   1.9841e-07 prot_P22392 [extracellular] + pmet_HMR_4006 [cytosol] => ATP [cytosol] + UDP [cytosol]
   Genes: NME2

74. (arm) (arm_HMR_4032)
   ATP + NH3 + UTP => pmet_HMR_4032  (cytosol)
   Genes: CTPS2 or CTPS1

75. (No1) (HMR_4032No1)
   pmet_HMR_4032 [cytosol] + 1.9841e-05 prot_Q9NRF8 [extracellular] => ADP [cytosol] + CTP [cytosol] + H+ [cytosol] + Pi [cytosol]
   Genes: CTPS2

76. (arm) (arm_HMR_4028)
   ADP + CTP => pmet_HMR_4028  (cytosol)
   Genes: NME1-NME2 or NME3 or NME4 or NME5 or NME7 or NME6 or NME1 or NME2

77. (No1) (HMR_4028No1)
   1.213e-06 prot_Q13232 [extracellular] + pmet_HMR_4028 [cytosol] => ATP [cytosol] + CDP [cytosol]
   Genes: NME3

78. (reversible) (arm) (arm_HMR_4028_REV)
   ATP + CDP => pmet_HMR_4028_REV  (cytosol)
   Genes: NME1-NME2 or NME3 or NME4 or NME5 or NME7 or NME6 or NME1 or NME2

79. (reversible) (No1) (HMR_4028_REVNo1)
   1.0522e-06 prot_Q13232 [extracellular] + pmet_HMR_4028_REV [cytosol] => ADP [cytosol] + CTP [cytosol]
   Genes: NME3

80. (reversible) (No2) (HMR_4028_REVNo2)
   1.0522e-06 prot_O00746 [extracellular] + pmet_HMR_4028_REV [cytosol] => ADP [cytosol] + CTP [cytosol]
   Genes: NME4

81. (reversible) (No3) (HMR_4028_REVNo3)
   1.0522e-06 prot_P56597 [extracellular] + pmet_HMR_4028_REV [cytosol] => ADP [cytosol] + CTP [cytosol]
   Genes: NME5

82. (reversible) (No4) (HMR_4028_REVNo4)
   1.0522e-06 prot_Q9Y5B8 [extracellular] + pmet_HMR_4028_REV [cytosol] => ADP [cytosol] + CTP [cytosol]
   Genes: NME7

83. (reversible) (No5) (HMR_4028_REVNo5)
   1.0522e-06 prot_O75414 [extracellular] + pmet_HMR_4028_REV [cytosol] => ADP [cytosol] + CTP [cytosol]
   Genes: NME6

84. (reversible) (No6) (HMR_4028_REVNo6)
   1.0522e-06 prot_P15531 [extracellular] + pmet_HMR_4028_REV [cytosol] => ADP [cytosol] + CTP [cytosol]
   Genes: NME1

85. (reversible) (No7) (HMR_4028_REVNo7)
   1.0522e-06 prot_P22392 [extracellular] + pmet_HMR_4028_REV [cytosol] => ADP [cytosol] + CTP [cytosol]
   Genes: NME2

86. (No2) (HMR_4028No2)
   1.213e-06 prot_O00746 [extracellular] + pmet_HMR_4028 [cytosol] => ATP [cytosol] + CDP [cytosol]
   Genes: NME4

87. (No3) (HMR_4028No3)
   1.213e-06 prot_P56597 [extracellular] + pmet_HMR_4028 [cytosol] => ATP [cytosol] + CDP [cytosol]
   Genes: NME5

88. (No4) (HMR_4028No4)
   1.213e-06 prot_Q9Y5B8 [extracellular] + pmet_HMR_4028 [cytosol] => ATP [cytosol] + CDP [cytosol]
   Genes: NME7

89. (No5) (HMR_4028No5)
   1.213e-06 prot_O75414 [extracellular] + pmet_HMR_4028 [cytosol] => ATP [cytosol] + CDP [cytosol]
   Genes: NME6

90. (No6) (HMR_4028No6)
   1.213e-06 prot_P15531 [extracellular] + pmet_HMR_4028 [cytosol] => ATP [cytosol] + CDP [cytosol]
   Genes: NME1

91. (No7) (HMR_4028No7)
   1.213e-06 prot_P22392 [extracellular] + pmet_HMR_4028 [cytosol] => ATP [cytosol] + CDP [cytosol]
   Genes: NME2

92. (No2) (HMR_4032No2)
   pmet_HMR_4032 [cytosol] + 1.9841e-05 prot_P17812 [extracellular] => ADP [cytosol] + CTP [cytosol] + H+ [cytosol] + Pi [cytosol]
   Genes: CTPS1

93. (arm) (arm_HMR_4194)
   ATP + glutamine + H2O + UTP => pmet_HMR_4194  (cytosol)
   Genes: CTPS2 or CTPS1

94. (No1) (HMR_4194No1)
   1.9841e-05 prot_Q9NRF8 [extracellular] + pmet_HMR_4194 [cytosol] => ADP [cytosol] + CTP [cytosol] + glutamate [cytosol] + 2 H+ [cytosol] + Pi [cytosol]
   Genes: CTPS2

95. (No2) (HMR_4194No2)
   1.9841e-05 prot_P17812 [extracellular] + pmet_HMR_4194 [cytosol] => ADP [cytosol] + CTP [cytosol] + glutamate [cytosol] + 2 H+ [cytosol] + Pi [cytosol]
   Genes: CTPS1

96. (No2) (HMR_4210No2)
   2.3501e-07 prot_P30613 [extracellular] + pmet_HMR_4210 [cytosol] => pyruvate [cytosol] + UTP [cytosol]
   Genes: PKLR

97. (reversible) (No2) (HMR_6627_REVNo2)
   2.3501e-07 prot_P30613 [extracellular] + pmet_HMR_6627_REV [cytosol] => dTDP [cytosol] + H+ [cytosol] + PEP [cytosol]
   Genes: PKLR

98. (reversible) (No2) (HMR_4635_REVNo2)
   2.0886e-05 prot_O00746 [extracellular] + pmet_HMR_4635_REV [cytosol] => ADP [cytosol] + dTTP [cytosol]
   Genes: NME4

99. (reversible) (No3) (HMR_4635_REVNo3)
   2.0886e-05 prot_P56597 [extracellular] + pmet_HMR_4635_REV [cytosol] => ADP [cytosol] + dTTP [cytosol]
   Genes: NME5

100. (reversible) (No4) (HMR_4635_REVNo4)
   2.0886e-05 prot_Q9Y5B8 [extracellular] + pmet_HMR_4635_REV [cytosol] => ADP [cytosol] + dTTP [cytosol]
   Genes: NME7

101. (reversible) (No5) (HMR_4635_REVNo5)
   2.0886e-05 prot_O75414 [extracellular] + pmet_HMR_4635_REV [cytosol] => ADP [cytosol] + dTTP [cytosol]
   Genes: NME6

102. (reversible) (No6) (HMR_4635_REVNo6)
   2.0886e-05 prot_P15531 [extracellular] + pmet_HMR_4635_REV [cytosol] => ADP [cytosol] + dTTP [cytosol]
   Genes: NME1

103. (reversible) (No7) (HMR_4635_REVNo7)
   2.0886e-05 prot_P22392 [extracellular] + pmet_HMR_4635_REV [cytosol] => ADP [cytosol] + dTTP [cytosol]
   Genes: NME2

104. (No2) (HMR_4635No2)
   1.9841e-07 prot_O00746 [extracellular] + pmet_HMR_4635 [cytosol] => ATP [cytosol] + dTDP [cytosol]
   Genes: NME4

105. (No3) (HMR_4635No3)
   1.9841e-07 prot_P56597 [extracellular] + pmet_HMR_4635 [cytosol] => ATP [cytosol] + dTDP [cytosol]
   Genes: NME5

106. (No4) (HMR_4635No4)
   1.9841e-07 prot_Q9Y5B8 [extracellular] + pmet_HMR_4635 [cytosol] => ATP [cytosol] + dTDP [cytosol]
   Genes: NME7

107. (No5) (HMR_4635No5)
   1.9841e-07 prot_O75414 [extracellular] + pmet_HMR_4635 [cytosol] => ATP [cytosol] + dTDP [cytosol]
   Genes: NME6

108. (No6) (HMR_4635No6)
   1.9841e-07 prot_P15531 [extracellular] + pmet_HMR_4635 [cytosol] => ATP [cytosol] + dTDP [cytosol]
   Genes: NME1

109. (No7) (HMR_4635No7)
   1.9841e-07 prot_P22392 [extracellular] + pmet_HMR_4635 [cytosol] => ATP [cytosol] + dTDP [cytosol]
   Genes: NME2

110. (reversible) (No2) (HMR_6614_REVNo2)
   2.0886e-05 prot_O00746 [extracellular] + pmet_HMR_6614_REV [cytosol] => dADP [cytosol] + dTTP [cytosol]
   Genes: NME4

111. (reversible) (No3) (HMR_6614_REVNo3)
   2.0886e-05 prot_P56597 [extracellular] + pmet_HMR_6614_REV [cytosol] => dADP [cytosol] + dTTP [cytosol]
   Genes: NME5

112. (reversible) (No4) (HMR_6614_REVNo4)
   2.0886e-05 prot_Q9Y5B8 [extracellular] + pmet_HMR_6614_REV [cytosol] => dADP [cytosol] + dTTP [cytosol]
   Genes: NME7

113. (reversible) (No5) (HMR_6614_REVNo5)
   2.0886e-05 prot_O75414 [extracellular] + pmet_HMR_6614_REV [cytosol] => dADP [cytosol] + dTTP [cytosol]
   Genes: NME6

114. (reversible) (No6) (HMR_6614_REVNo6)
   2.0886e-05 prot_P15531 [extracellular] + pmet_HMR_6614_REV [cytosol] => dADP [cytosol] + dTTP [cytosol]
   Genes: NME1

115. (reversible) (No7) (HMR_6614_REVNo7)
   2.0886e-05 prot_P22392 [extracellular] + pmet_HMR_6614_REV [cytosol] => dADP [cytosol] + dTTP [cytosol]
   Genes: NME2

116. (No2) (HMR_6614No2)
   1.9841e-07 prot_O00746 [extracellular] + pmet_HMR_6614 [cytosol] => dATP [cytosol] + dTDP [cytosol]
   Genes: NME4

117. (No3) (HMR_6614No3)
   1.9841e-07 prot_P56597 [extracellular] + pmet_HMR_6614 [cytosol] => dATP [cytosol] + dTDP [cytosol]
   Genes: NME5

118. (No4) (HMR_6614No4)
   1.9841e-07 prot_Q9Y5B8 [extracellular] + pmet_HMR_6614 [cytosol] => dATP [cytosol] + dTDP [cytosol]
   Genes: NME7

119. (No5) (HMR_6614No5)
   1.9841e-07 prot_O75414 [extracellular] + pmet_HMR_6614 [cytosol] => dATP [cytosol] + dTDP [cytosol]
   Genes: NME6

120. (No6) (HMR_6614No6)
   1.9841e-07 prot_P15531 [extracellular] + pmet_HMR_6614 [cytosol] => dATP [cytosol] + dTDP [cytosol]
   Genes: NME1

121. (No7) (HMR_6614No7)
   1.9841e-07 prot_P22392 [extracellular] + pmet_HMR_6614 [cytosol] => dATP [cytosol] + dTDP [cytosol]
   Genes: NME2

122. (No2) (HMR_6627No2)
   2.3501e-07 prot_P30613 [extracellular] + pmet_HMR_6627 [cytosol] => dTTP [cytosol] + pyruvate [cytosol]
   Genes: PKLR

123. (No2) (HMR_4642No2)
   2.8607e-07 prot_Q9NPB1 [extracellular] + pmet_HMR_4642 [cytosol] => deoxyuridine [cytosol] + Pi [cytosol]
   Genes: NT5M

124. (arm) (arm_HMR_4673)
   ADP + dUTP => pmet_HMR_4673  (cytosol)
   Genes: NME1-NME2 or NME3 or NME4 or NME5 or NME7 or NME6 or NME1 or NME2

125. (No1) (HMR_4673No1)
   1.9841e-07 prot_Q13232 [extracellular] + pmet_HMR_4673 [cytosol] => ATP [cytosol] + dUDP [cytosol]
   Genes: NME3

126. (No2) (HMR_4673No2)
   1.9841e-07 prot_O00746 [extracellular] + pmet_HMR_4673 [cytosol] => ATP [cytosol] + dUDP [cytosol]
   Genes: NME4

127. (No3) (HMR_4673No3)
   1.9841e-07 prot_P56597 [extracellular] + pmet_HMR_4673 [cytosol] => ATP [cytosol] + dUDP [cytosol]
   Genes: NME5

128. (No4) (HMR_4673No4)
   1.9841e-07 prot_Q9Y5B8 [extracellular] + pmet_HMR_4673 [cytosol] => ATP [cytosol] + dUDP [cytosol]
   Genes: NME7

129. (No5) (HMR_4673No5)
   1.9841e-07 prot_O75414 [extracellular] + pmet_HMR_4673 [cytosol] => ATP [cytosol] + dUDP [cytosol]
   Genes: NME6

130. (No6) (HMR_4673No6)
   1.9841e-07 prot_P15531 [extracellular] + pmet_HMR_4673 [cytosol] => ATP [cytosol] + dUDP [cytosol]
   Genes: NME1

131. (No7) (HMR_4673No7)
   1.9841e-07 prot_P22392 [extracellular] + pmet_HMR_4673 [cytosol] => ATP [cytosol] + dUDP [cytosol]
   Genes: NME2

132. (arm) (arm_HMR_4676)
   cytidine + dUTP => pmet_HMR_4676  (cytosol)
   Genes: UCK1 or UCK2 or UCKL1

133. (No1) (HMR_4676No1)
   8.6806e-05 prot_Q9HA47 [extracellular] + pmet_HMR_4676 [cytosol] => CMP [cytosol] + dUDP [cytosol] + H+ [cytosol]
   Genes: UCK1

134. (No2) (HMR_4676No2)
   8.6806e-05 prot_Q9BZX2 [extracellular] + pmet_HMR_4676 [cytosol] => CMP [cytosol] + dUDP [cytosol] + H+ [cytosol]
   Genes: UCK2

135. (No3) (HMR_4676No3)
   8.6806e-05 prot_Q9NWZ5 [extracellular] + pmet_HMR_4676 [cytosol] => CMP [cytosol] + dUDP [cytosol] + H+ [cytosol]
   Genes: UCKL1

136. (reversible) (No2) (HMR_4673_REVNo2)
   1.0522e-06 prot_O00746 [extracellular] + pmet_HMR_4673_REV [cytosol] => ADP [cytosol] + dUTP [cytosol]
   Genes: NME4

137. (reversible) (No3) (HMR_4673_REVNo3)
   1.0522e-06 prot_P56597 [extracellular] + pmet_HMR_4673_REV [cytosol] => ADP [cytosol] + dUTP [cytosol]
   Genes: NME5

138. (reversible) (No4) (HMR_4673_REVNo4)
   1.0522e-06 prot_Q9Y5B8 [extracellular] + pmet_HMR_4673_REV [cytosol] => ADP [cytosol] + dUTP [cytosol]
   Genes: NME7

139. (reversible) (No5) (HMR_4673_REVNo5)
   1.0522e-06 prot_O75414 [extracellular] + pmet_HMR_4673_REV [cytosol] => ADP [cytosol] + dUTP [cytosol]
   Genes: NME6

140. (reversible) (No6) (HMR_4673_REVNo6)
   1.0522e-06 prot_P15531 [extracellular] + pmet_HMR_4673_REV [cytosol] => ADP [cytosol] + dUTP [cytosol]
   Genes: NME1

141. (reversible) (No7) (HMR_4673_REVNo7)
   1.0522e-06 prot_P22392 [extracellular] + pmet_HMR_4673_REV [cytosol] => ADP [cytosol] + dUTP [cytosol]
   Genes: NME2

142. (No2) (HMR_5352No2)
   8.6806e-05 prot_Q9BZX2 [extracellular] + pmet_HMR_5352 [cytosol] => dUDP [cytosol] + H+ [cytosol] + UMP [cytosol]
   Genes: UCK2

143. (No3) (HMR_5352No3)
   8.6806e-05 prot_Q9NWZ5 [extracellular] + pmet_HMR_5352 [cytosol] => dUDP [cytosol] + H+ [cytosol] + UMP [cytosol]
   Genes: UCKL1

144. (reversible) (No2) (HMR_4579_REVNo2)
   6.5591e-05 prot_Q16831 [extracellular] + pmet_HMR_4579_REV [cytosol] => Pi [cytosol] + uridine [cytosol]
   Genes: UPP1

145. (reversible) (HMR_7744_REV), EC 4.2.1.70
   ribose-5-phosphate + uracil => H2O + pseudouridine-5-phosphate  (cytosol)
   Genes: RPUSD4

146. HMR_7744, EC 4.2.1.70
   H2O + pseudouridine-5-phosphate => ribose-5-phosphate + uracil  (cytosol)
   Genes: RPUSD4

147. (reversible) (No1) (HMR_4345_REVNo1)
   H+ [cytosol] + NADPH [cytosol] + uracil [cytosol] + 0.00017361 prot_Q12882 [extracellular] => 5,6-Dihydrouracil [cytosol] + NADP+ [cytosol]
   Genes: DPYD

148. (No1) (HMR_4345No1)
   5,6-Dihydrouracil [cytosol] + NADP+ [cytosol] + 0.00069444 prot_Q12882 [extracellular] => H+ [cytosol] + NADPH [cytosol] + uracil [cytosol]
   Genes: DPYD

149. (arm) (arm_HMR_4346)
   5,6-Dihydrouracil + H2O => pmet_HMR_4346  (cytosol)
   Genes: DPYSL2 or DPYSL3 or DPYS

150. (No1) (HMR_4346No1)
   pmet_HMR_4346 [cytosol] + 6.1728e-07 prot_Q16555 [extracellular] => 3-ureidopropionate [cytosol] + H+ [cytosol]
   Genes: DPYSL2

151. (No2) (HMR_4346No2)
   pmet_HMR_4346 [cytosol] + 6.1728e-07 prot_Q14195 [extracellular] => 3-ureidopropionate [cytosol] + H+ [cytosol]
   Genes: DPYSL3

152. (No3) (HMR_4346No3)
   pmet_HMR_4346 [cytosol] + 6.1728e-07 prot_Q14117 [extracellular] => 3-ureidopropionate [cytosol] + H+ [cytosol]
   Genes: DPYS

153. (No2) (HMR_4579No2)
   pmet_HMR_4579 [cytosol] + 7.7375e-06 prot_Q16831 [extracellular] => ribose-1-phosphate [cytosol] + uracil [cytosol]
   Genes: UPP1

154. (No2) (HMR_3970No2)
   9.6117e-07 prot_Q9BXI3 [extracellular] + pmet_HMR_3970 [cytosol] => Pi [cytosol] + uridine [cytosol]
   Genes: NT5C1A

155. (No3) (HMR_3970No3)
   9.6117e-07 prot_Q9H0P0 [extracellular] + pmet_HMR_3970 [cytosol] => Pi [cytosol] + uridine [cytosol]
   Genes: NT5C3A

156. (No4) (HMR_3970No4)
   2.8607e-07 prot_Q8TCD5 [extracellular] + pmet_HMR_3970 [cytosol] => Pi [cytosol] + uridine [cytosol]
   Genes: NT5C

157. (No5) (HMR_3970No5)
   9.6117e-07 prot_P21589 [extracellular] + pmet_HMR_3970 [cytosol] => Pi [cytosol] + uridine [cytosol]
   Genes: NT5E

158. (No6) (HMR_3970No6)
   9.6117e-07 prot_Q969T7 [extracellular] + pmet_HMR_3970 [cytosol] => Pi [cytosol] + uridine [cytosol]
   Genes: NT5C3B

159. (No7) (HMR_3970No7)
   9.6117e-07 prot_Q96P26 [extracellular] + pmet_HMR_3970 [cytosol] => Pi [cytosol] + uridine [cytosol]
   Genes: NT5C1B

160. (No8) (HMR_3970No8)
   2.8607e-07 prot_Q9NPB1 [extracellular] + pmet_HMR_3970 [cytosol] => Pi [cytosol] + uridine [cytosol]
   Genes: NT5M

161. (arm) (arm_HMR_4675)
   ATP + dUDP => pmet_HMR_4675  (mitochondria)
   Genes: NME1-NME2 or NME3 or NME4 or NME5 or NME7 or NME6 or NME1 or NME2

162. (No1) (HMR_4675No1)
   1.0522e-06 prot_Q13232 [extracellular] + pmet_HMR_4675 [mitochondria] => ADP [mitochondria] + dUTP [mitochondria]
   Genes: NME3

163. Ribonucleoside-Diphosphate Reductase (reversible) (RE0456M_REV), EC 1.17.4.1
   dUTP + H2O + mitooxidized thioredoxin => thioredoxin + UTP  (mitochondria)

164. Ribonucleoside-Diphosphate Reductase (RE0456M), EC 1.17.4.1
   thioredoxin + UTP => dUTP + H2O + mitooxidized thioredoxin  (mitochondria)

165. (arm) (arm_HMR_4643)
   dUTP + H2O => pmet_HMR_4643  (mitochondria)
   Genes: ITPA or DUT

166. (No1) (HMR_4643No1)
   4.2735e-07 prot_Q9BY32 [extracellular] + pmet_HMR_4643 [mitochondria] => dUMP [mitochondria] + H+ [mitochondria] + PPi [mitochondria]
   Genes: ITPA

167. (No2) (HMR_4643No2)
   pmet_HMR_4643 [mitochondria] + 3.0292e-05 prot_P33316 [extracellular] => dUMP [mitochondria] + H+ [mitochondria] + PPi [mitochondria]
   Genes: DUT

168. (arm) (arm_HMR_6621)
   dUTP + H2O + oxidized thioredoxin => pmet_HMR_6621  (mitochondria)
   Genes: RRM2B or TXN or RRM1 or RRM2

169. (No1) (HMR_6621No1)
   0.00095785 prot_Q7LG56 [extracellular] + pmet_HMR_6621 [mitochondria] => thioredoxin [mitochondria] + UTP [mitochondria]
   Genes: RRM2B

170. (reversible) (arm) (arm_HMR_6621_REV)
   thioredoxin + UTP => pmet_HMR_6621_REV  (mitochondria)
   Genes: RRM2B or TXN or RRM1 or RRM2

171. (reversible) (No1) (HMR_6621_REVNo1)
   0.00095785 prot_Q7LG56 [extracellular] + pmet_HMR_6621_REV [mitochondria] => dUTP [mitochondria] + H2O [mitochondria] + oxidized thioredoxin [mitochondria]
   Genes: RRM2B

172. (reversible) (No2) (HMR_6621_REVNo2)
   0.00095785 prot_P10599 [extracellular] + pmet_HMR_6621_REV [mitochondria] => dUTP [mitochondria] + H2O [mitochondria] + oxidized thioredoxin [mitochondria]
   Genes: TXN

173. (reversible) (No3) (HMR_6621_REVNo3)
   0.00095785 prot_P23921 [extracellular] + pmet_HMR_6621_REV [mitochondria] => dUTP [mitochondria] + H2O [mitochondria] + oxidized thioredoxin [mitochondria]
   Genes: RRM1

174. (reversible) (No4) (HMR_6621_REVNo4)
   0.00095785 prot_P31350 [extracellular] + pmet_HMR_6621_REV [mitochondria] => dUTP [mitochondria] + H2O [mitochondria] + oxidized thioredoxin [mitochondria]
   Genes: RRM2

175. (No2) (HMR_6621No2)
   0.00095785 prot_P10599 [extracellular] + pmet_HMR_6621 [mitochondria] => thioredoxin [mitochondria] + UTP [mitochondria]
   Genes: TXN

176. (No3) (HMR_6621No3)
   0.00095785 prot_P23921 [extracellular] + pmet_HMR_6621 [mitochondria] => thioredoxin [mitochondria] + UTP [mitochondria]
   Genes: RRM1

177. (No4) (HMR_6621No4)
   0.00095785 prot_P31350 [extracellular] + pmet_HMR_6621 [mitochondria] => thioredoxin [mitochondria] + UTP [mitochondria]
   Genes: RRM2

178. (arm) (arm_HMR_5415)
   dADP + H2O + mitooxidized thioredoxin => pmet_HMR_5415  (mitochondria)
   Genes: RRM2B or TXN or RRM1 or RRM2

179. (No1) (HMR_5415No1)
   0.00095785 prot_Q7LG56 [extracellular] + pmet_HMR_5415 [mitochondria] => ADP [mitochondria] + mitothioredoxin [mitochondria]
   Genes: RRM2B

180. (No2) (HMR_5415No2)
   0.00095785 prot_P10599 [extracellular] + pmet_HMR_5415 [mitochondria] => ADP [mitochondria] + mitothioredoxin [mitochondria]
   Genes: TXN

181. (No3) (HMR_5415No3)
   0.00095785 prot_P23921 [extracellular] + pmet_HMR_5415 [mitochondria] => ADP [mitochondria] + mitothioredoxin [mitochondria]
   Genes: RRM1

182. (No4) (HMR_5415No4)
   0.00095785 prot_P31350 [extracellular] + pmet_HMR_5415 [mitochondria] => ADP [mitochondria] + mitothioredoxin [mitochondria]
   Genes: RRM2

183. (arm) (arm_HMR_5416)
   dGDP + H2O + mitooxidized thioredoxin => pmet_HMR_5416  (mitochondria)
   Genes: RRM2B or TXN or RRM1 or RRM2

184. (No1) (HMR_5416No1)
   0.00095785 prot_Q7LG56 [extracellular] + pmet_HMR_5416 [mitochondria] => GDP [mitochondria] + mitothioredoxin [mitochondria]
   Genes: RRM2B

185. (No2) (HMR_5416No2)
   0.00095785 prot_P10599 [extracellular] + pmet_HMR_5416 [mitochondria] => GDP [mitochondria] + mitothioredoxin [mitochondria]
   Genes: TXN

186. (No3) (HMR_5416No3)
   0.00095785 prot_P23921 [extracellular] + pmet_HMR_5416 [mitochondria] => GDP [mitochondria] + mitothioredoxin [mitochondria]
   Genes: RRM1

187. (No4) (HMR_5416No4)
   0.00095785 prot_P31350 [extracellular] + pmet_HMR_5416 [mitochondria] => GDP [mitochondria] + mitothioredoxin [mitochondria]
   Genes: RRM2

188. (arm) (arm_HMR_5417)
   H+ + mitooxidized thioredoxin + NADPH => pmet_HMR_5417  (mitochondria)
   Genes: TXNRD2 or TXNRD3 or TXNRD1 or ENSG00000283374

189. (No1) (HMR_5417No1)
   8.3417e-06 prot_Q9NNW7 [extracellular] + pmet_HMR_5417 [mitochondria] => mitothioredoxin [mitochondria] + NADP+ [mitochondria]
   Genes: TXNRD2

190. (No2) (HMR_5417No2)
   8.3417e-06 prot_Q86VQ6 [extracellular] + pmet_HMR_5417 [mitochondria] => mitothioredoxin [mitochondria] + NADP+ [mitochondria]
   Genes: TXNRD3

191. (No3) (HMR_5417No3)
   8.3417e-06 prot_Q16881 [extracellular] + pmet_HMR_5417 [mitochondria] => mitothioredoxin [mitochondria] + NADP+ [mitochondria]
   Genes: TXNRD1

192. (No2) (HMR_4675No2)
   1.0522e-06 prot_O00746 [extracellular] + pmet_HMR_4675 [mitochondria] => ADP [mitochondria] + dUTP [mitochondria]
   Genes: NME4

193. (No3) (HMR_4675No3)
   1.0522e-06 prot_P56597 [extracellular] + pmet_HMR_4675 [mitochondria] => ADP [mitochondria] + dUTP [mitochondria]
   Genes: NME5

194. (No4) (HMR_4675No4)
   1.0522e-06 prot_Q9Y5B8 [extracellular] + pmet_HMR_4675 [mitochondria] => ADP [mitochondria] + dUTP [mitochondria]
   Genes: NME7

195. (No5) (HMR_4675No5)
   1.0522e-06 prot_O75414 [extracellular] + pmet_HMR_4675 [mitochondria] => ADP [mitochondria] + dUTP [mitochondria]
   Genes: NME6

196. (No6) (HMR_4675No6)
   1.0522e-06 prot_P15531 [extracellular] + pmet_HMR_4675 [mitochondria] => ADP [mitochondria] + dUTP [mitochondria]
   Genes: NME1

197. (No7) (HMR_4675No7)
   1.0522e-06 prot_P22392 [extracellular] + pmet_HMR_4675 [mitochondria] => ADP [mitochondria] + dUTP [mitochondria]
   Genes: NME2

198. (arm) (arm_HMR_3931)
   H+ + NADPH + oxidized thioredoxin => pmet_HMR_3931  (cytosol)
   Genes: TXNRD2 or TXNRD3 or TXNRD1 or ENSG00000283374

199. (No1) (HMR_3931No1)
   pmet_HMR_3931 [cytosol] + 8.3417e-06 prot_Q9NNW7 [extracellular] => NADP+ [cytosol] + thioredoxin [cytosol]
   Genes: TXNRD2

200. (No2) (HMR_3931No2)
   pmet_HMR_3931 [cytosol] + 8.3417e-06 prot_Q86VQ6 [extracellular] => NADP+ [cytosol] + thioredoxin [cytosol]
   Genes: TXNRD3

201. (No3) (HMR_3931No3)
   pmet_HMR_3931 [cytosol] + 8.3417e-06 prot_Q16881 [extracellular] => NADP+ [cytosol] + thioredoxin [cytosol]
   Genes: TXNRD1

202. (No1) (HMR_4008No1)
   ADP [cytosol] + UDP [cytosol] + 1.4775e-06 prot_P30085 [extracellular] => ATP [cytosol] + UMP [cytosol]
   Genes: CMPK1

203. (No1) (HMR_4034No1)
   2 ATP [cytosol] + glutamine [cytosol] + H2O [cytosol] + HCO3- [cytosol] + 2.2222e-07 prot_P27708 [extracellular] => 2 ADP [cytosol] + carbamoyl-phosphate [cytosol] + glutamate [cytosol] + 2 H+ [cytosol] + Pi [cytosol]
   Genes: CAD

204. (reversible) (No1) (HMR_4050_REVNo1)
   aspartate [cytosol] + carbamoyl-phosphate [cytosol] + 1.0443e-07 prot_P27708 [extracellular] => H+ [cytosol] + N-carbamoyl-L-aspartate [cytosol] + Pi [cytosol]
   Genes: CAD

205. (No1) (HMR_4050No1)
   H+ [cytosol] + N-carbamoyl-L-aspartate [cytosol] + Pi [cytosol] + 0.00011201 prot_P27708 [extracellular] => aspartate [cytosol] + carbamoyl-phosphate [cytosol]
   Genes: CAD

206. (reversible) (No1) (HMR_4608_REVNo1)
   H+ [cytosol] + N-carbamoyl-L-aspartate [cytosol] + 0.00011201 prot_P27708 [extracellular] => (S)-dihydroorotate [cytosol] + H2O [cytosol]
   Genes: CAD